A KEGG organism pathway
Organism: Chlamydia trachomatis A/5291 (Prokaryotes > Bacteria > Chlamydiota > Chlamydia)
Derived from the reference map by orthology, which does not show that the pathway is active here.

## Interactions and regulation (reference wiring, genes placed by orthology)
  A5291_00357 [ptsI] activates A5291_00358 [ptsH] by phosphorylation.
  Nitrogen is linked to A5291_00306 [ptsN]/A5291_00307 [ptsN] (relation type not given).

## Genes
  A5291_00357: phosphoenolpyruvate-protein phosphotransferase [K08483; EC 2.7.3.9]
  A5291_00358: bifunctional PTS system fructose-specific transporter subunit IIA/HPr protein [K02784]
  A5291_00306: PTS system sugar transporter subunit IIA [K02806; EC 2.7.1.-]
  A5291_00307: PTS system sugar transporter subunit IIA [K02806; EC 2.7.1.-]

The pathway described above: Phosphotransferase system (PTS) - Chlamydia trachomatis A/5291
KEGG pathway ctrx02060
Class: Environmental Information Processing > Membrane transport

The phosphoenolpyruvate (PEP)-dependent phosphotransferase system (PTS) is a major mechanism used by bacteria for uptake of carbohydrates, particularly hexoses, hexitols, and disaccharides, where the source of energy is from PEP. The PTS consists of two general components, enzyme I (EI) and histidine phosphocarrier protein (HPr), and of membrane-bound sugar specific permeases (enzymes II). Each enzyme II (EII) complex consists of one or two hydrophobic integral membrane domains (domains C and D) and two hydrophilic domains (domains A and B). EII complexes may exist as distinct proteins or as a single multidomain protein. The PTS catalyzes the uptake of carbohydrates and their conversion into their respective phosphoesters during transport. There are four successive phosphoryl transfers in the PTS. Initial autophosphorylation of EI, using PEP as a substrate, is followed by transfer of the phosphoryl group from EI to HPr. EIIA catalyzes the self-phosphoryl transfer from HPr after which the phosphoryl group is transferred to histidine or cysteine residues of EIIB. The sugar is transported through the membrane-bound EIIC and is phosphorylated by the appropriate sugar-specific EIIB.
